A KEGG organism pathway
Organism: Halosimplex rubrum (Prokaryotes > Archaea > Methanobacteriota > Halosimplex) (part 5 of 5)
Genes are placed on KEGG's reference pathway by orthology. The organism may not use every step.

Further reactions:
* Riboflavin <=> FMN. FMN + H2O <=> Riboflavin + Orthophosphate (R00548, EC 3.1.3.102). Catalysed by FMN hydrolase / 5-amino-6-(5-phospho-D-ribitylamino)uracil phosphatase: HZS55_12620.
* Riboflavin <=> FMN. CTP + Riboflavin <=> CDP + FMN (R08574, EC 2.7.1.161). Catalysed by riboflavin kinase, archaea type: HZS55_01455.
* Thiamin diphosphate <=> Thiamin triphosphate. Thiamin diphosphate + ADP <=> Thiamin triphosphate + AMP (R11319, EC 2.7.4.3). Catalysed by adenylate kinase: HZS55_13100, HZS55_15675.
* Inositol 1-phosphate <=> myo-Inositol. Inositol 1-phosphate + H2O <=> myo-Inositol + Orthophosphate (R01185, EC 3.1.3.25). Catalysed by myo-inositol-1(or 4)-monophosphatase: HZS55_01515, HZS55_01525, HZS55_01575, HZS55_02145, HZS55_18300.
* myo-Inositol <=> 2,4,6/3,5-Pentahydroxycyclohexanone. myo-Inositol + NAD+ <=> 2,4,6/3,5-Pentahydroxycyclohexanone + NADH + H+ (R01183, EC 1.1.1.18). Catalysed by myo-inositol 2-dehydrogenase / D-chiro-inositol 1-dehydrogenase: HZS55_03825.
* Sucrose <=> D-Glucose + D-Fructose. Sucrose + H2O <=> D-Fructose + D-Glucose (R00801, EC 3.2.1.10, 3.2.1.20, 3.2.1.26). Catalysed by oligo-1,6-glucosidase: HZS55_12365, HZS55_12370; alpha-glucosidase: HZS55_02460; beta-fructofuranosidase: HZS55_13755.
* D-Glucose <=> Sucrose. D-Glucose + Levan <=> Sucrose + Levan (R05140, EC 2.4.1.10). Catalysed by levansucrase: HZS55_13745.
* UDP-glucose <=> alpha,alpha'-Trehalose 6-phosphate. UDP-glucose + alpha-D-Glucose 6-phosphate <=> UDP + alpha,alpha'-Trehalose 6-phosphate (R02737, EC 2.4.1.15). Catalysed by trehalose 6-phosphate synthase/phosphatase: HZS55_22205.
* alpha,alpha'-Trehalose 6-phosphate <=> alpha,alpha-Trehalose. alpha,alpha'-Trehalose 6-phosphate + H2O <=> alpha,alpha-Trehalose + Orthophosphate (R02778, EC 3.1.3.12). Catalysed by trehalose 6-phosphate phosphatase: otsB (HZS55_22200); trehalose 6-phosphate synthase/phosphatase: HZS55_22205.
* Cellobiose <=> D-Glucose. Cellobiose + H2O <=> 2 D-Glucose (R00306, EC 3.2.1.21). Catalysed by beta-glucosidase: HZS55_06660, HZS55_13380, HZS55_21590.
* Cellulose <=> Cellodextrin. Cellulose + H2O <=> Cellulose + Cellodextrin (R11307, EC 3.2.1.4). Catalysed by endoglucanase: HZS55_07855, HZS55_16675, HZS55_21965.
* Cellodextrin <=> Cellobiose. Cellodextrin + (n-2) H2O <=> (n-2) D-Glucose + Cellobiose (R02887, EC 3.2.1.21). Catalysed by beta-glucosidase: HZS55_06660, HZS55_13380, HZS55_21590.
* Cellodextrin <=> Cellobiose (R11308, EC 3.2.1.4). Catalysed by endoglucanase: HZS55_07855, HZS55_16675, HZS55_21965.
* beta-D-Glucoside <=> D-Glucose. beta-D-Glucoside + H2O <=> D-Glucose + ROH (R03527, EC 3.2.1.21). Catalysed by beta-glucosidase: HZS55_06660, HZS55_13380, HZS55_21590.
* D-Glucuronolactone <=> D-Glucarate. D-Glucuronolactone + NAD+ + 2 H2O <=> D-Glucarate + NADH + H+ (R02957, EC 1.2.1.3). Catalysed by aldehyde dehydrogenase (NAD+): HZS55_14845, HZS55_16195.
* 5-Dehydro-4-deoxy-D-glucarate <=> 2-Hydroxy-3-oxopropanoate. 5-Dehydro-4-deoxy-D-glucarate <=> Pyruvate + 2-Hydroxy-3-oxopropanoate (R02754, EC 4.1.2.20). Catalysed by 2-dehydro-3-deoxyglucarate aldolase: HZS55_10375.
* L-Arabinono-1,4-lactone <=> L-Arabinonate. L-Arabinono-1,4-lactone + H2O <=> L-Arabinonate (R02526, EC 3.1.1.15). Catalysed by D-xylono/L-arabinono-1,4-lactonase: HZS55_17020.
* Adenosyl cobyrinate hexaamide <=> Adenosyl cobinamide. Adenosyl cobyrinate hexaamide + (R)-1-Aminopropan-2-ol <=> Adenosyl cobinamide + H2O (R05226, EC 3.5.1.90). Catalysed by adenosylcobinamide hydrolase: HZS55_07810.
* Indole-3-acetaldehyde <=> Indole-3-acetate. Indole-3-acetaldehyde + NAD+ + H2O <=> Indole-3-acetate + NADH + H+ (R02678, EC 1.2.1.3). Catalysed by aldehyde dehydrogenase (NAD+): HZS55_14845, HZS55_16195.
* 3-Hydroxyanthranilate <=> Cinnavalininate. 2 3-Hydroxyanthranilate + 4 Oxygen <=> Cinnavalininate + 2 Superoxide + 2 Hydrogen peroxide + 2 H+ (R02670, EC 1.11.1.21). Catalysed by catalase-peroxidase: katG.
* Nicotinate D-ribonucleotide <=> Nicotinate. Nicotinate D-ribonucleotide + Diphosphate + ADP + Orthophosphate <=> Nicotinate + 5-Phospho-alpha-D-ribose 1-diphosphate + ATP + H2O + H+ (R01724, EC 6.3.4.21). Catalysed by nicotinate phosphoribosyltransferase: HZS55_21110.
* Nicotinate D-ribonucleotide <=> Nicotinate D-ribonucleoside. Nicotinate D-ribonucleotide + H2O <=> Nicotinate D-ribonucleoside + Orthophosphate (R03346, EC 3.1.3.5). Catalysed by 5'/3'-nucleotidase: surE.
* NAD+ <=> NADP+. ATP + NAD+ <=> ADP + NADP+ (R00104, EC 2.7.1.23). Catalysed by NAD+ kinase: HZS55_19385, HZS55_19725.
* NAD+ <=> Nicotinamide. NAD+ + Histone N6-acetyl-L-lysine + H2O <=> Nicotinamide + Histone-L-lysine + O-Acetyl-ADP-ribose + H+ (R10633, EC 2.3.1.286). Catalysed by NAD-dependent protein deacetylase/lipoamidase: HZS55_10035.
* NAD+ <=> Nicotinamide. NAD+ + Protein N6-acetyl-L-lysine + H2O <=> Nicotinamide + Protein lysine + O-Acetyl-ADP-ribose + H+ (R10634, EC 2.3.1.286). Catalysed by NAD-dependent protein deacetylase/lipoamidase: HZS55_10035.
* dGDP <=> dGTP. dGTP + Pyruvate <=> dGDP + Phosphoenolpyruvate (R01858, EC 2.7.1.40). Catalysed by pyruvate kinase: pyk.
* dCDP <=> dCMP. ATP + dCMP <=> ADP + dCDP (R01665, EC 2.7.4.25). Catalysed by CMP/dCMP kinase: HZS55_13115.
* L-Alanine <=> Pyruvate. L-Alanine + NAD+ + H2O <=> Pyruvate + Ammonia + NADH + H+ (R00396, EC 1.4.1.1). Catalysed by alanine dehydrogenase: HZS55_03345.
* 2,3-Dihydroxytoluene <=> 2-Hydroxy-6-keto-2,4-heptadienoate. 2,3-Dihydroxytoluene + Oxygen <=> 2-Hydroxy-6-keto-2,4-heptadienoate (R04089, EC 1.13.11.2). Catalysed by catechol 2,3-dioxygenase: HZS55_21220.
* Indole <=> L-Tryptophan. L-Serine + Indole <=> L-Tryptophan + H2O (R00674, EC 4.2.1.20). Catalysed by tryptophan synthase alpha chain: HZS55_09300; tryptophan synthase beta chain: trpB.
* O-Phospho-L-serine <=> L-Cysteine. O-Phospho-L-serine + Hydrogen sulfide <=> L-Cysteine + Orthophosphate (R07274, EC 2.5.1.47). Catalysed by cysteine synthase: cysK, HZS55_16750.
* Thymidine <=> dTMP. dTMP + H2O <=> Thymidine + Orthophosphate (R01569, EC 3.1.3.5). Catalysed by 5'/3'-nucleotidase: surE.
* 7,8-Diaminononanoate <=> 8-Amino-7-(carboxyamino)nonanoate. 7,8-Diaminononanoate + CO2 <=> 8-Amino-7-(carboxyamino)nonanoate (R12933, EC 6.3.3.3). Catalysed by dethiobiotin synthetase: bioD.
* 3-Oxopimeloyl-CoA <=> Glutaryl-CoA. 3-Oxopimeloyl-CoA + CoA <=> Glutaryl-CoA + Acetyl-CoA (R05586, EC 2.3.1.16). Catalysed by acetyl-CoA acyltransferase: HZS55_21440.
* Biotin <=> Biotinyl-5'-AMP. ATP + Biotin <=> Diphosphate + Biotinyl-5'-AMP (R01074, EC 6.3.4.15). Catalysed by BirA family transcriptional regulator, biotin operon repressor / biotin---[acetyl-CoA-carboxylase] ligase: HZS55_18750.
* Biotinyl-5'-AMP <=> Holo-[carboxylase]. Biotinyl-5'-AMP + Apo-[carboxylase] <=> AMP + Holo-[carboxylase] (R05145, EC 6.3.4.15). Catalysed by BirA family transcriptional regulator, biotin operon repressor / biotin---[acetyl-CoA-carboxylase] ligase: HZS55_18750.
* Urea <=> HCO3-. Urea + 2 H2O <=> HCO3- + 2 Ammonia (R13420, EC 3.5.1.5). Catalysed by urease subunit alpha: ureC (HZS55_05440); urease subunit beta: HZS55_05445; urease subunit gamma: HZS55_05435.
* HCO3- <=> CO2. HCO3- + H+ <=> CO2 + H2O (R10092, EC 4.2.1.1). Catalysed by carbonic anhydrase: HZS55_16245.
* Starch <=> Dextrin. Starch <=> Dextrin + Maltose (R02112, EC 3.2.1.133). Catalysed by cyclomaltodextrinase / maltogenic alpha-amylase / neopullulanase: HZS55_18135.
* Cyclomaltodextrin <=> Maltodextrin. Cyclomaltodextrin + H2O <=> Maltodextrin (R03122, EC 3.2.1.54). Catalysed by cyclomaltodextrinase / maltogenic alpha-amylase / neopullulanase: HZS55_18135.
* Maltodextrin <=> Maltose. Maltodextrin + H2O <=> Maltose (R11262, EC 3.2.1.133). Catalysed by cyclomaltodextrinase / maltogenic alpha-amylase / neopullulanase: HZS55_18135.
* Maltose <=> D-Glucose. Maltose + H2O <=> 2 D-Glucose (R00028, EC 3.2.1.20). Catalysed by alpha-glucosidase: HZS55_02460.
* Maltose <=> D-Glucose. Amylose + n D-Glucose <=> n Maltose (R05196, EC 2.4.1.25). Catalysed by 4-alpha-glucanotransferase: malQ.
* S-Adenosyl-L-homocysteine <=> S-Inosyl-L-homocysteine. S-Adenosyl-L-homocysteine + H2O <=> S-Inosyl-L-homocysteine + Ammonia (R00193, EC 3.5.4.28). Catalysed by 5-methylthioadenosine/S-adenosylhomocysteine deaminase: HZS55_03175.
* 4a-Hydroxytetrahydrobiopterin <=> Dihydrobiopterin. 4a-Hydroxytetrahydrobiopterin <=> Dihydrobiopterin + H2O (R04734, EC 4.2.1.96). Catalysed by 4a-hydroxytetrahydrobiopterin dehydratase: HZS55_18350.
* Tetrahydrobiopterin <=> 7,8-Dihydrobiopterin. Tetrahydrobiopterin + NADP+ <=> 7,8-Dihydrobiopterin + NADPH + H+ (R11765, EC 1.5.1.3). Catalysed by dihydrofolate reductase: HZS55_03225, HZS55_03500.
* Naringenin <=> Naringenin 7-O-beta-D-glucoside. Naringenin 7-O-beta-D-glucoside + H2O <=> Naringenin + beta-D-Glucose (R13081, EC 3.2.1.21). Catalysed by beta-glucosidase: HZS55_06660, HZS55_13380, HZS55_21590.
* (S)-4-Hydroxymandelonitrile <=> Dhurrin. Dhurrin + H2O <=> (S)-4-Hydroxymandelonitrile + beta-D-Glucose (R10035, EC 3.2.1.21). Catalysed by beta-glucosidase: HZS55_06660, HZS55_13380, HZS55_21590.
* Galactosylceramide <=> Sulfatide. Sulfatide + H2O <=> Galactosylceramide + Sulfate (R04856, EC 3.1.6.1). Catalysed by arylsulfatase: HZS55_14555, HZS55_14595, HZS55_14625.
* Molybdoenzyme molybdenum cofactor <=> Guanylyl molybdenum cofactor. Molybdoenzyme molybdenum cofactor + GTP <=> Guanylyl molybdenum cofactor + Diphosphate (R11581, EC 2.7.7.77). Catalysed by molybdenum cofactor guanylyltransferase: HZS55_01895, HZS55_10720.
* Molybdoenzyme molybdenum cofactor <=> Cytidylyl molybdenum cofactor. Molybdoenzyme molybdenum cofactor + CTP <=> Cytidylyl molybdenum cofactor + Diphosphate (R11582, EC 2.7.7.76). Catalysed by molybdenum cofactor cytidylyltransferase: HZS55_03350.
* gamma-L-Glutamyl-L-cysteine <=> Bis-gamma-glutamylcystine. 2 gamma-L-Glutamyl-L-cysteine + NADP+ <=> Bis-gamma-glutamylcystine + NADPH + H+ (R02742, EC 1.8.1.13). Catalysed by bis-gamma-glutamylcystine reductase: HZS55_11170.
* Propanoate <=> Propanoyl-CoA. ATP + Propanoate + CoA <=> ADP + Orthophosphate + Propanoyl-CoA (R00920, EC 6.2.1.13). Catalysed by acetate---CoA ligase (ADP-forming): HZS55_15545.
* Propanoate <=> Propanoyl-CoA. ATP + Propanoate + CoA <=> AMP + Diphosphate + Propanoyl-CoA (R00925, EC 6.2.1.1). Catalysed by acetyl-CoA synthetase: acs, HZS55_11750, HZS55_19740.
* myo-Inositol 4-phosphate <=> myo-Inositol. myo-Inositol 4-phosphate + H2O <=> myo-Inositol + Orthophosphate (R01186, EC 3.1.3.25). Catalysed by myo-inositol-1(or 4)-monophosphatase: HZS55_01515, HZS55_01525, HZS55_01575, HZS55_02145, HZS55_18300.
* Glycerone <=> Glycerol. Glycerol + NAD+ <=> Glycerone + NADH + H+ (R01034, EC 1.1.1.6). Catalysed by glycerol dehydrogenase: HZS55_10675.
* 4-Aminobutyraldehyde <=> 4-Aminobutanoate. 4-Aminobutyraldehyde + NADP+ + H2O <=> 4-Aminobutanoate + NADPH + H+ (R01986, EC 1.2.1.3). Catalysed by aldehyde dehydrogenase (NAD+): HZS55_14845, HZS55_16195.
* 4-Aminobutyraldehyde <=> 4-Aminobutanoate. 4-Aminobutyraldehyde + NAD+ + H2O <=> 4-Aminobutanoate + NADH + H+ (R02549, EC 1.2.1.3). Catalysed by aldehyde dehydrogenase (NAD+): HZS55_14845, HZS55_16195.
* 3,4-Dihydroxymandelaldehyde <=> 3,4-Dihydroxyphenylethyleneglycol. 3,4-Dihydroxyphenylethyleneglycol + NAD+ <=> 3,4-Dihydroxymandelaldehyde + NADH + H+ (R04880, EC 1.1.1.1). Catalysed by alcohol dehydrogenase: HZS55_03145, HZS55_15140.
* Creatinine <=> Creatine. Creatinine + H2O <=> Creatine (R01884, EC 3.5.2.10). Catalysed by creatinine amidohydrolase: HZS55_00290, HZS55_04210.
* N-Methylhydantoin <=> N-Carbamoylsarcosine. ATP + N-Methylhydantoin + 2 H2O <=> ADP + Orthophosphate + N-Carbamoylsarcosine (R03187, EC 3.5.2.14). Catalysed by N-methylhydantoinase A: HZS55_08385; N-methylhydantoinase B: HZS55_08390.
* Arabinan <=> L-Arabinose. Arabinan + H2O <=> Arabinan + L-Arabinose (R01762, EC 3.2.1.55). Catalysed by alpha-L-arabinofuranosidase: HZS55_13160, HZS55_14485, HZS55_14510, HZS55_14605, HZS55_14645, HZS55_21920.
* Lactose <=> alpha-D-Glucose + D-Galactose. Lactose + H2O <=> alpha-D-Glucose + D-Galactose (R01678, EC 3.2.1.23). Catalysed by beta-galactosidase: HZS55_20715.
* Raffinose <=> Sucrose. Raffinose + H2O <=> D-Galactose + Sucrose (R01103, EC 3.2.1.22). Catalysed by alpha-galactosidase: melA (HZS55_01560), melA (HZS55_13740).
* Raffinose <=> Melibiose. Raffinose + H2O <=> Melibiose + D-Fructose (R02410, EC 3.2.1.26). Catalysed by beta-fructofuranosidase: HZS55_13755.
* Melibiose <=> D-Glucose. Melibiose + H2O <=> D-Galactose + D-Glucose (R01101, EC 3.2.1.22). Catalysed by alpha-galactosidase: melA.
* Stachyose <=> D-Gal alpha 1->6D-Gal alpha 1->6D-Glucose. Stachyose + H2O <=> D-Gal alpha 1->6D-Gal alpha 1->6D-Glucose + D-Fructose (R03635, EC 3.2.1.26). Catalysed by beta-fructofuranosidase: HZS55_13755.
* D-Gal alpha 1->6D-Gal alpha 1->6D-Glucose <=> D-Galactose. D-Gal alpha 1->6D-Gal alpha 1->6D-Glucose + H2O <=> D-Galactose + Melibiose (R05549, EC 3.2.1.22). Catalysed by alpha-galactosidase: melA.
* Raffinose <=> Stachyose. Stachyose + H2O <=> Raffinose + D-Galactose (R03634, EC 3.2.1.22). Catalysed by alpha-galactosidase: melA.
* sn-Glycerol 3-phosphate <=> Glycerol. ATP + Glycerol <=> ADP + sn-Glycerol 3-phosphate (R00847, EC 2.7.1.30). Catalysed by glycerol kinase: glpK (HZS55_16425).
* sn-Glycerol 3-phosphate <=> Glycerone phosphate. sn-Glycerol 3-phosphate + FAD <=> Glycerone phosphate + FADH2 (R00848, EC 1.1.5.3). Catalysed by glycerol-3-phosphate dehydrogenase: glpA (HZS55_16420), HZS55_18085; glycerol-3-phosphate dehydrogenase subunit B: glpB (HZS55_16415); glycerol-3-phosphate dehydrogenase subunit C: HZS55_16410.
* 1,2-Diacyl-3-alpha-D-glucosyl-sn-glycerol <=> alpha-Kojibiosyldiacylglycerol. UDP-glucose + 1,2-Diacyl-3-alpha-D-glucosyl-sn-glycerol <=> UDP + alpha-Kojibiosyldiacylglycerol (R05164, EC 2.4.1.208). Catalysed by 1,2-diacylglycerol-3-alpha-glucose alpha-1,2-glucosyltransferase: HZS55_09335.
* Lactosylceramide <=> Globotriaosylceramide. H2O + Globotriaosylceramide <=> D-Galactose + Lactosylceramide (R05961, EC 3.2.1.22). Catalysed by alpha-galactosidase: melA.
* 4-Deoxy-L-threo-hex-4-enopyranuronate <=> 5-Dehydro-4-deoxy-D-glucuronate (R13196, EC 4.2.99.25). Catalysed by unsaturated pyranuronate lyase: HZS55_01085.
* CDP-diacylglycerol + Phosphatidylglycerol <=> Cardiolipin. Phosphatidylglycerol + CDP-diacylglycerol <=> Cardiolipin + CMP (R02030, EC 2.7.8.41). Catalysed by cardiolipin synthase (CMP-forming): HZS55_01805.
* D-Glucose 6-phosphate <=> D-Glucose. ATP + D-Glucose <=> ADP + D-Glucose 6-phosphate (R00299, EC 2.7.1.2). Catalysed by glucokinase: HZS55_16445.
* D-Glucose 6-phosphate <=> D-Fructose 6-phosphate (R00771, EC 5.3.1.9). Catalysed by glucose-6-phosphate isomerase: HZS55_05100.
* Lactosylceramide <=> Glucosylceramide. Lactosylceramide + H2O <=> Glucosylceramide + D-Galactose (R03355, EC 3.2.1.23). Catalysed by beta-galactosidase: HZS55_20715.
* L-Asparagine <=> L-Aspartate. L-Asparagine + H2O <=> L-Aspartate + Ammonia (R00485, EC 3.5.1.1). Catalysed by L-asparaginase / beta-aspartyl-peptidase: HZS55_02365.
* L-Asparagine <=> L-Aspartate. ATP + L-Aspartate + L-Glutamine + H2O <=> AMP + Diphosphate + L-Asparagine + L-Glutamate (R00578, EC 6.3.5.4). Catalysed by asparagine synthase (glutamine-hydrolysing): HZS55_05365, HZS55_10905, HZS55_12295.
* ITP <=> IDP. ITP + H2O <=> IDP + Orthophosphate (R00719, EC 3.6.1.73). Catalysed by inosine/xanthosine triphosphatase: yjjX (HZS55_09360).
* ITP <=> IMP. ITP + H2O <=> IMP + Diphosphate (R00720, EC 3.6.1.66). Catalysed by XTP/dITP diphosphohydrolase: HZS55_00045.
* ITP <=> IDP. ATP + IDP <=> ADP + ITP (R00722, EC 2.7.4.6). Catalysed by nucleoside-diphosphate kinase: ndk.
* Ethanol <=> Acetaldehyde. Ethanol + NAD+ <=> Acetaldehyde + NADH + H+ (R00754, EC 1.1.1.1). Catalysed by alcohol dehydrogenase: HZS55_03145, HZS55_15140.
* D-Ribose <=> D-Ribose 5-phosphate. ATP + D-Ribose <=> ADP + D-Ribose 5-phosphate (R01051, EC 2.7.1.15). Catalysed by ribokinase: HZS55_11055.
* ADP-ribose <=> D-Ribose 5-phosphate. ADP-ribose + H2O <=> AMP + D-Ribose 5-phosphate (R01054, EC 3.6.1.13, 3.6.1.-). Catalysed by ADP-ribose diphosphatase: HZS55_02080, HZS55_02085, HZS55_02090, HZS55_06685.
* O-Acetyl-L-homoserine <=> L-Homocysteine. O-Acetyl-L-homoserine + Hydrogen sulfide <=> L-Homocysteine + Acetate (R01287, EC 2.5.1.49). Catalysed by O-acetylhomoserine (thiol)-lyase: HZS55_03655, HZS55_20835.
* 1,4-beta-D-Xylan <=> D-Xylose. D-Xylose + 1,4-beta-D-Xylan <=> 1,4-beta-D-Xylan + H2O (R01433, EC 3.2.1.37). Catalysed by xylan 1,4-beta-xylosidase: HZS55_08565, HZS55_17300.
* D-Xylonate <=> 2-Dehydro-3-deoxy-D-xylonate. D-Xylonate <=> 2-Dehydro-3-deoxy-D-xylonate + H2O (R02429, EC 4.2.1.82). Catalysed by D-xylonate dehydratase: HZS55_16505.
* 2-Dehydro-3-deoxy-D-xylonate <=> 2,5-Dioxopentanoate. 2-Dehydro-3-deoxy-D-xylonate <=> 2,5-Dioxopentanoate + H2O (R09186, EC 4.2.1.141). Catalysed by 2-dehydro-3-deoxy-D-arabinonate dehydratase: HZS55_16705, HZS55_21925.
* D-Xylose <=> D-Xylono-1,4-lactone. D-Xylose + NADP+ <=> D-Xylono-1,4-lactone + NADPH + H+ (R12643, EC 1.1.1.424). Catalysed by D-xylose 1-dehydrogenase (NADP+, D-xylono-1,4-lactone-forming): HZS55_09950, HZS55_16380.
* D-Xylono-1,4-lactone <=> D-Xylonate. D-Xylono-1,4-lactone + H2O <=> D-Xylonate (R02428, EC 3.1.1.68). Catalysed by D-xylono/L-arabinono-1,4-lactonase: HZS55_17020.
* Cob(I)alamin <=> Cobamide coenzyme. ATP + Cob(I)alamin <=> Triphosphate + Cobamide coenzyme (R01492, EC 2.5.1.17). Catalysed by cob(I)alamin adenosyltransferase: HZS55_21535; cob(I)alamin adenosyltransferase: HZS55_07815.
* Deoxycytidine <=> dCMP. dCMP + H2O <=> Deoxycytidine + Orthophosphate (R01664, EC 3.1.3.5). Catalysed by 5'/3'-nucleotidase: surE.
* Pyridoxal <=> Pyridoxine. Pyridoxine + NADP+ <=> Pyridoxal + NADPH + H+ (R01708, EC 1.1.1.65). Catalysed by pyridoxine 4-dehydrogenase: HZS55_22225.
* (R)-S-Lactoylglutathione <=> (R)-Lactate. (R)-S-Lactoylglutathione + H2O <=> Glutathione + (R)-Lactate (R01736, EC 3.1.2.6). Catalysed by hydroxyacylglutathione hydrolase: HZS55_00595, HZS55_17375.
* O-Acetyl-L-homoserine <=> L-Homoserine. Acetyl-CoA + L-Homoserine <=> CoA + O-Acetyl-L-homoserine (R01776, EC 2.3.1.31). Catalysed by homoserine O-acetyltransferase/O-succinyltransferase: metX.
* O-Acetyl-L-homoserine <=> L-Homocysteine. O-Acetyl-L-homoserine + Thiosulfate + Thioredoxin + H+ <=> L-Homocysteine + Sulfite + Thioredoxin disulfide + Acetate (R02026). Catalysed by O-acetylhomoserine (thiol)-lyase: HZS55_03655, HZS55_20835.
* Imidazole-4-acetaldehyde <=> Imidazole-4-acetate. Imidazole-4-acetaldehyde + NAD+ + H2O <=> Imidazole-4-acetate + NADH + H+ (R04065, EC 1.2.1.3). Catalysed by aldehyde dehydrogenase (NAD+): HZS55_14845, HZS55_16195.
* (S)-Lactaldehyde <=> Methylglyoxal. (S)-Lactaldehyde + NAD+ <=> Methylglyoxal + NADH + H+ (R10715, EC 1.1.1.6). Catalysed by glycerol dehydrogenase: HZS55_10675.
* Nicotinamide-beta-riboside <=> Nicotinamide D-ribonucleotide. Nicotinamide D-ribonucleotide + H2O <=> Nicotinamide-beta-riboside + Orthophosphate (R02323, EC 3.1.3.5). Catalysed by 5'/3'-nucleotidase: surE.
* Nicotinamide D-ribonucleotide <=> NAD+. ATP + Nicotinamide D-ribonucleotide <=> Diphosphate + NAD+ (R00137, EC 2.7.7.1). Catalysed by nicotinamide-nucleotide adenylyltransferase: HZS55_08520.
* Nicotinamide D-ribonucleotide <=> Nicotinate D-ribonucleotide. Nicotinamide D-ribonucleotide + H2O <=> Nicotinate D-ribonucleotide + Ammonia (R02322, EC 3.5.1.42). Catalysed by nicotinamide-nucleotide amidase: HZS55_01015.
* Deoxycytidine <=> Deoxyuridine. Deoxycytidine + H2O <=> Deoxyuridine + Ammonia (R02485, EC 3.5.4.5). Catalysed by cytidine deaminase: cdd.
* Deoxyuridine <=> dUMP. dUMP + H2O <=> Deoxyuridine + Orthophosphate (R02102, EC 3.1.3.5). Catalysed by 5'/3'-nucleotidase: surE.
* Deoxyuridine <=> Uracil. Deoxyuridine + Orthophosphate <=> Uracil + 2-Deoxy-D-ribose 1-phosphate (R02484, EC 2.4.2.3). Catalysed by uridine phosphorylase: HZS55_17310.
* (R)-S-Lactoylglutathione <=> Methylglyoxal. (R)-S-Lactoylglutathione <=> Glutathione + Methylglyoxal (R02530, EC 4.4.1.5). Catalysed by lactoylglutathione lyase: HZS55_00345, HZS55_11015.
* beta-D-Fructose 6-phosphate <=> alpha-D-Glucose 6-phosphate. alpha-D-Glucose 6-phosphate <=> beta-D-Fructose 6-phosphate (R02740, EC 5.3.1.9). Catalysed by glucose-6-phosphate isomerase: HZS55_05100.
* 2-Deoxy-D-ribose 1-phosphate <=> 2-Deoxy-D-ribose 5-phosphate (R02749, EC 5.4.2.7). Catalysed by phosphopentomutase: HZS55_17285.
* 2-Deoxy-D-ribose 5-phosphate <=> D-Glyceraldehyde 3-phosphate. 2-Deoxy-D-ribose 5-phosphate <=> D-Glyceraldehyde 3-phosphate + Acetaldehyde (R01066, EC 4.1.2.4). Catalysed by deoxyribose-phosphate aldolase: deoC (HZS55_02260), deoC (HZS55_11050).
* 2-Deoxy-D-ribose 5-phosphate <=> Deoxyribose. 2-Deoxy-D-ribose 5-phosphate + ADP <=> Deoxyribose + ATP (R02750, EC 2.7.1.15). Catalysed by ribokinase: HZS55_11055.
* 3-Oxoacyl-[acyl-carrier protein] <=> (3R)-3-Hydroxyacyl-[acyl-carrier protein]. (3R)-3-Hydroxyacyl-[acyl-carrier protein] + NADP+ <=> 3-Oxoacyl-[acyl-carrier protein] + NADPH + H+ (R02767, EC 1.1.1.100). Catalysed by 3-oxoacyl-[acyl-carrier protein] reductase: HZS55_04315, fabG, HZS55_21410.
* XTP <=> Xanthosine 5'-phosphate. XTP + H2O <=> Xanthosine 5'-phosphate + Diphosphate (R02720, EC 3.6.1.66). Catalysed by XTP/dITP diphosphohydrolase: HZS55_00045.
* Reduced coenzyme F420 <=> Coenzyme F420. Coenzyme F420 + Hydrogen <=> Reduced coenzyme F420 (R03025, EC 1.12.98.1). Catalysed by coenzyme F420 hydrogenase subunit beta: HZS55_06925.
* 4-Trimethylammoniobutanal <=> 4-Trimethylammoniobutanoate. 4-Trimethylammoniobutanal + NAD+ + H2O <=> 4-Trimethylammoniobutanoate + NADH + H+ (R03283, EC 1.2.1.3). Catalysed by aldehyde dehydrogenase (NAD+): HZS55_14845, HZS55_16195.
* 3'-AMP <=> Adenosine. 3'-AMP + H2O <=> Adenosine + Orthophosphate (R01562, EC 3.1.3.6). Catalysed by 5'/3'-nucleotidase: surE.
* 3'-UMP <=> Uridine. 3'-UMP + H2O <=> Uridine + Orthophosphate (R01877, EC 3.1.3.6). Catalysed by 5'/3'-nucleotidase: surE.
* Carbamate <=> Carbamoyl phosphate. ATP + Carbamate <=> ADP + Carbamoyl phosphate (R01395, EC 6.3.5.5). Catalysed by carbamoyl-phosphate synthase large subunit: carB; carbamoyl-phosphate synthase small subunit: carA.
* L-Selenocysteine <=> L-Alanine + Hydrogen selenide. L-Selenocysteine + Reduced acceptor <=> Hydrogen selenide + L-Alanine + Acceptor (R03599, EC 4.4.1.16). Catalysed by cysteine desulfurase / selenocysteine lyase: HZS55_04740, HZS55_05270, HZS55_18675.
* Glutaminyl-tRNA <=> L-Glutamyl-tRNA(Gln). Glutaminyl-tRNA + L-Glutamate + Orthophosphate + ADP <=> L-Glutamyl-tRNA(Gln) + L-Glutamine + ATP + H2O (R03905, EC 6.3.5.7). Catalysed by aspartyl-tRNA(Asn)/glutamyl-tRNA(Gln) amidotransferase subunit A: gatA (HZS55_12270); aspartyl-tRNA(Asn)/glutamyl-tRNA(Gln) amidotransferase subunit B: gatB (HZS55_08795); aspartyl-tRNA(Asn)/glutamyl-tRNA(Gln) amidotransferase subunit C: gatC (HZS55_12275); glutamyl-tRNA(Gln) amidotransferase subunit E: gatE (HZS55_00750); glutamyl-tRNA(Gln) amidotransferase subunit D: gatD (HZS55_03535).
* 3'-CMP <=> Cytidine. 3'-CMP + H2O <=> Cytidine + Orthophosphate (R02370, EC 3.1.3.6). Catalysed by 5'/3'-nucleotidase: surE.
* alpha-D-Galactosyl-(1->4)-beta-D-galactosyl-(1->4)-beta-D-glucosyl-(1<->1)-ceramide <=> Lactosylceramide. alpha-D-Galactosyl-(1->4)-beta-D-galactosyl-(1->4)-beta-D-glucosyl-(1<->1)-ceramide + H2O <=> D-Galactose + Lactosylceramide (R03618, EC 3.2.1.22). Catalysed by alpha-galactosidase: melA.
* 2-Methylbut-2-enoyl-CoA <=> (S)-2-Methylbutanoyl-CoA. (S)-2-Methylbutanoyl-CoA + Acceptor <=> 2-Methylbut-2-enoyl-CoA + Reduced acceptor (R03172, EC 1.3.8.1). Catalysed by butyryl-CoA dehydrogenase: HZS55_17645.
* 5-Hydroxyindoleacetaldehyde <=> 5-Hydroxyindoleacetate. 5-Hydroxyindoleacetaldehyde + NAD+ + H2O <=> 5-Hydroxyindoleacetate + H+ + NADH (R04903, EC 1.2.1.3). Catalysed by aldehyde dehydrogenase (NAD+): HZS55_14845, HZS55_16195.
* Selenohomocysteine <=> L-Selenomethionine. Selenohomocysteine + 5-Methyltetrahydropteroyltri-L-glutamate <=> L-Selenomethionine + Tetrahydropteroyltri-L-glutamate (R09365, EC 2.1.1.14). Catalysed by 5-methyltetrahydropteroyltriglutamate--homocysteine methyltransferase: HZS55_18925, HZS55_18930.
* L-Selenomethionine <=> Selenomethionyl-tRNA(Met). ATP + L-Selenomethionine + tRNA(Met) <=> AMP + Diphosphate + Selenomethionyl-tRNA(Met) (R04773, EC 6.1.1.10). Catalysed by methionyl-tRNA synthetase: metG (HZS55_08880).
* D-Urobilinogen <=> Bilirubin beta-diglucuronide. Bilirubin beta-diglucuronide + 2 H2O + 3 Reduced acceptor <=> D-Urobilinogen + 2 D-Glucuronate + 3 Acceptor (R04979, EC 3.2.1.31). Catalysed by beta-glucuronidase: HZS55_16690.
* Guanosine 3'-phosphate <=> Guanosine. Guanosine 3'-phosphate + H2O <=> Guanosine + Orthophosphate (R02148, EC 3.1.3.6). Catalysed by 5'/3'-nucleotidase: surE.
* trans-3-Chloroacrylic acid <=> trans-3-Chloroallyl aldehyde. trans-3-Chloroallyl aldehyde + H2O <=> trans-3-Chloroacrylic acid + 2 H+ (R05237, EC 1.2.1.3). Catalysed by aldehyde dehydrogenase (NAD+): HZS55_14845, HZS55_16195.
* trans-3-Chloroallyl aldehyde <=> trans-3-Chloro-2-propene-1-ol. trans-3-Chloro-2-propene-1-ol + NAD+ <=> trans-3-Chloroallyl aldehyde + NADH + H+ (R05233, EC 1.1.1.1). Catalysed by alcohol dehydrogenase: HZS55_03145, HZS55_15140.
* cis-3-Chloroacrylic acid <=> cis-3-Chloroallyl aldehyde. cis-3-Chloroallyl aldehyde + H2O <=> cis-3-Chloroacrylic acid + 2 H+ (R05238, EC 1.2.1.3). Catalysed by aldehyde dehydrogenase (NAD+): HZS55_14845, HZS55_16195.
* cis-3-Chloroallyl aldehyde <=> cis-3-Chloro-2-propene-1-ol. cis-3-Chloro-2-propene-1-ol + NAD+ <=> cis-3-Chloroallyl aldehyde + NADH + H+ (R05234, EC 1.1.1.1). Catalysed by alcohol dehydrogenase: HZS55_03145, HZS55_15140.
* Chloroacetic acid <=> Chloroacetaldehyde. Chloroacetaldehyde + NAD+ + H2O <=> Chloroacetic acid + NADH + H+ (R05286, EC 1.2.1.3). Catalysed by aldehyde dehydrogenase (NAD+): HZS55_14845, HZS55_16195.
* Chloroacetic acid <=> Glycolate. Chloroacetic acid + H2O <=> Glycolate + Hydrochloric acid (R05287, EC 3.8.1.2). Catalysed by 2-haloacid dehalogenase: HZS55_21360.
* 4-Chlorocatechol <=> 5-Chloro-2-hydroxymuconic semialdehyde. 4-Chlorocatechol + Oxygen <=> 5-Chloro-2-hydroxymuconic semialdehyde (R05406, EC 1.13.11.2). Catalysed by catechol 2,3-dioxygenase: HZS55_21220.
* L-Allothreonine <=> Glycine. L-Allothreonine <=> Glycine + Acetaldehyde (R06171, EC 4.1.2.48). Catalysed by threonine aldolase: HZS55_03615.
* (R)-Lipoate <=> Lipoyl-AMP. ATP + (R)-Lipoate <=> Diphosphate + Lipoyl-AMP (R07770, EC 6.3.1.20). Catalysed by lipoate---protein ligase: HZS55_07590.
* 1D-chiro-Inositol <=> 1-Keto-D-chiro-inositol. 1D-chiro-Inositol + NAD+ <=> 1-Keto-D-chiro-inositol + NADH + H+ (R09951, EC 1.1.1.369). Catalysed by myo-inositol 2-dehydrogenase / D-chiro-inositol 1-dehydrogenase: HZS55_03825.
* Linamarin <=> Acetone cyanohydrin. Linamarin + H2O <=> Acetone cyanohydrin + beta-D-Glucose (R10040, EC 3.2.1.21). Catalysed by beta-glucosidase: HZS55_06660, HZS55_13380, HZS55_21590.
* Propane-1,2-diol <=> Hydroxyacetone. Propane-1,2-diol + NAD+ <=> Hydroxyacetone + NADH + H+ (R10717, EC 1.1.1.6). Catalysed by glycerol dehydrogenase: HZS55_10675.
* (S)-2-Aminobutanoate <=> 2-Oxobutanoate. (S)-2-Aminobutanoate + 2-Oxoglutarate <=> 2-Oxobutanoate + L-Glutamate (R10991, EC 2.6.1.42). Catalysed by branched-chain amino acid aminotransferase: HZS55_00895, HZS55_01430.
* (R)-Lipoate <=> Enzyme N6-(lipoyl)lysine. ATP + (R)-Lipoate + [Lipoyl-carrier protein]-L-lysine <=> Protein N6-(lipoyl)lysine + AMP + Diphosphate (R11143, EC 6.3.1.20). Catalysed by lipoate---protein ligase: HZS55_07590.
* Isomaltose <=> D-Glucose. Isomaltose + H2O <=> alpha-D-Glucose + D-Glucose (R01718, EC 3.2.1.10). Catalysed by oligo-1,6-glucosidase: HZS55_12365, HZS55_12370.
* (R)-Lipoate <=> Lipoylprotein. ATP + (R)-Lipoate + Glycine cleavage system H <=> Lipoylprotein + AMP + Diphosphate (R12433, EC 6.3.1.20). Catalysed by lipoate---protein ligase: HZS55_07590.
* Dihydrolipoate <=> Dihydrolipoyl-AMP. ATP + Dihydrolipoate <=> Dihydrolipoyl-AMP + Diphosphate (R12434). Catalysed by lipoate---protein ligase: HZS55_07590.
* Daidzin <=> Daidzein. Daidzin + H2O <=> Daidzein + beta-D-Glucose (R13051, EC 3.2.1.21). Catalysed by beta-glucosidase: HZS55_06660, HZS55_13380, HZS55_21590.

Other genes on the map:
* ahaH (HZS55_01740): ATP synthase archaeal subunit H [K02107]
* HZS55_01710: ATP synthase subunit A [K02117; EC 7.1.2.2, 7.2.2.1]
* HZS55_01705: ATP synthase subunit B [K02118]
* HZS55_01720: V-type ATP synthase subunit C [K02119]
* HZS55_01680: V-type ATP synthase subunit D [K02120]
* HZS55_01725: V-type ATP synthase subunit E [K02121]
* HZS55_01715: V-type ATP synthase subunit F [K02122]
* HZS55_01735: V-type ATP synthase subunit I [K02123]
* HZS55_01730: hypothetical protein [K02124]
* ctaD (HZS55_11925): cytochrome c oxidase subunit I [K02274; EC 7.1.1.9]
* HZS55_12430: cytochrome c oxidase subunit I [K02274; EC 7.1.1.9]
* HZS55_17575: b(o/a)3-type cytochrome-c oxidase subunit 1 [K02274; EC 7.1.1.9]
* coxB (HZS55_07030): cytochrome c oxidase subunit II [K02275; EC 7.1.1.9]
* coxB (HZS55_09465): cytochrome c oxidase subunit II [K02275; EC 7.1.1.9]
* HZS55_17570: cytochrome C oxidase subunit II [K02275; EC 7.1.1.9]
* HZS55_10965: heme-copper oxidase subunit III [K02276; EC 7.1.1.9]
* HZS55_07040: cytochrome C oxidase subunit IV family protein [K02277; EC 7.1.1.9]
* HZS55_16785: halocyanin domain-containing protein [K02638]
* HZS55_09975: FAD-dependent oxidoreductase [K03885; EC 1.6.5.9]
* HZS55_17330: NAD(P)/FAD-dependent oxidoreductase [K03885; EC 1.6.5.9]
* HZS55_07035: cbb3-type cytochrome c oxidase subunit I [K15408; EC 7.1.1.9]
* HZS55_21630: CRTAC1 family protein [K21162]
* HZS55_15615: glucose 1-dehydrogenase [K22969; EC 1.1.1.47]
* HZS55_21715: TIGR00300 family protein [K28013; EC 4.3.1.12]
* HZS55_21940: Gfo/Idh/MocA family oxidoreductase [K28892; EC 1.1.1.376]

The pathway described above: Metabolic pathways - Halosimplex rubrum
KEGG pathway hrr01100

Modules complete in this genome:
* Valine/isoleucine biosynthesis, pyruvate => valine / 2-oxobutanoate => isoleucine (M00019)
* Cysteine biosynthesis, serine => cysteine (M00021)
* Tryptophan biosynthesis, chorismate => tryptophan (M00023)
* C10-C20 isoprenoid biosynthesis, bacteria (M00364)
* C10-C20 isoprenoid biosynthesis, archaea (M00365)
* Histidine biosynthesis, PRPP => histidine (M00026)
* De novo purine biosynthesis, PRPP + glutamine => IMP (M00048)
* Adenine ribonucleotide biosynthesis, IMP => ADP,ATP (M00049)
* De novo pyrimidine biosynthesis, glutamine (+ PRPP) => UMP (M00051)
* Pyrimidine ribonucleotide biosynthesis, UMP => UDP/UTP,CDP/CTP (M00052)
* Deoxyribonucleotide biosynthesis, ADP/GDP/CDP/UDP => dATP/dGTP/dCTP/dUTP (M00053)
* beta-Oxidation, acyl-CoA synthesis (M00086)
* Succinate dehydrogenase, prokaryotes (M00149)
* Citrate cycle, first carbon oxidation, oxaloacetate => 2-oxoglutarate (M00010)
* Citrate cycle, second carbon oxidation, 2-oxoglutarate => oxaloacetate (M00011)
* Glycolysis, core module involving three-carbon compounds (M00002)
* Gluconeogenesis, oxaloacetate => fructose-6P (M00003)
* PRPP biosynthesis, ribose-5P => PRPP (M00005)
* Citrate cycle (TCA cycle, Krebs cycle) (M00009)
* Threonine biosynthesis, aspartate => homoserine => threonine (M00018)
* F420 biosynthesis, archaea (M00378)
* Propanoyl-CoA metabolism, propanoyl-CoA => succinyl-CoA (M00741)
* Ornithine biosynthesis, mediated by LysW, glutamate => ornithine (M00763)
* Isoleucine biosynthesis, pyruvate => 2-oxobutanoate (M00535)
* Cytochrome c oxidase, prokaryotes (M00155)
* Galactonate degradation, De Ley-Doudoroff pathway, galactonate => glycerate-3P (M00552)
* Glycine cleavage system (M00621)
* Assimilatory nitrate reduction, nitrate => ammonia (M00531)
* Isoleucine biosynthesis, threonine => 2-oxobutanoate => isoleucine (M00570)
* V/A-type ATPase, prokaryotes (M00159)
* Leucine biosynthesis, 2-oxoisovalerate => 2-oxoisocaproate (M00432)
* CAM (Crassulacean acid metabolism), dark (M00168)
* Pyruvate oxidation, pyruvate => acetyl-CoA (M00307)
* Semi-phosphorylative Entner-Doudoroff pathway, gluconate => glycerate-3P (M00308)
* Phosphatidylcholine (PC) biosynthesis, PE => PC (M00091)
* C5 isoprenoid biosynthesis, mevalonate pathway, archaea (M00849)
* Arginine biosynthesis, ornithine => arginine (M00844)
* Heme biosynthesis, archaea, siroheme => heme (M00847)
* dTDP-L-Rha biosynthesis, Glc-1P => dTDP-L-Rha (M00793)
* Pyrimidine deoxyribonucleotide biosynthesis, UDP => dTTP (M00938)
* Coenzyme A biosynthesis, archaea, 2-oxoisovalerate => 4-phosphopantoate => CoA (M00914)
* UDP-GlcNAc biosynthesis, prokaryotes, Fru-6P => UDP-GlcNAc (M00909)
* Pyridoxal phosphate biosynthesis, R5P + glyceraldehyde-3P + glutamine => pyridoxal-P (M00916)
* Biotin biosynthesis, BioU pathway, pimeloyl-ACP/CoA => biotin (M00950)
* Thiamine biosynthesis, archaea, AIR (+ NAD+) => TMP/TPP (M00896)
* Bacterioruberin biosynthesis, archaea, lycopene => bacterioruberin (M01041)
